One subsystem of SRR9274719.asm1 (Gibbons-Lab/2021_microbiome_course_data), a genome-scale metabolic model of an organism or community that the file does not name: 3 reactions and 2 genes.
The model file names no subsystems; reactions are grouped by the subsystem or pathway that their identifiers have in BiGG, VMH, KEGG or MetaCyc, so a group may be only a fragment of its pathway.

- ATP + N2-Formyl-N1-(5-phospho-D-ribosyl)glycinamide + L-Glutamine + H2O -> ADP + 2-(Formamido)-N1-(5-phospho-D-ribosyl)acetamidine + L-Glutamate + 2 H+ + Phosphate in the cytosol. Phosphoribosylformylglycinamidine synthase (EC 6.3.5.3), encoded by k141_38_138. Rhea 17129, 17130; MetaNetX MNXR138721.
- ATP + 2-(Formamido)-N1-(5-phospho-D-ribosyl)acetamidine -> ADP + 5-amino-1-(5-phospho-D-ribosyl)imidazole + H+ + Phosphate in the cytosol. Phosphoribosylaminoimidazole synthetase (EC 6.3.3.1), encoded by k141_38_134. Rhea 23032, 23033; MetaNetX MNXR138720.
- 2 H2O + O2 + Urate -> Allantoin + CO2 + Hydrogen peroxide in the cytosol. Uricase (EC 1.7.3.3), no gene assigned. Rhea 30651, 30652; MetaNetX MNXR105159.

Genes: k141_38_134, k141_38_138

Subsystem: Nucleotides and nucleic acids